Pentose phosphate pathway - Enterococcus faecalis 7L76
KEGG pathway ene00030
Organism: Enterococcus faecalis 7L76 (Prokaryotes > Bacteria > Bacilli > Enterococcus)
The steps and any description are KEGG's general ones. This genome's genes are matched to them by orthology.
Class: Metabolism > Carbohydrate metabolism

[Pentose phosphate pathway, oxidative phase, glucose-6P => ribulose-5P (module M00006, complete in this genome)]
1) beta-D-Glucose 6-phosphate => D-Glucono-1,5-lactone 6-phosphate. beta-D-Glucose 6-phosphate + NADP+ <=> D-Glucono-1,5-lactone 6-phosphate + NADPH + H+ (R02736, EC 1.1.1.363, 1.1.1.49). Catalysed by glucose-6-phosphate 1-dehydrogenase: ENT_20830. Alternatively: beta-D-Glucose 6-phosphate + NAD+ <=> D-Glucono-1,5-lactone 6-phosphate + NADH + H+ (R10907, EC 1.1.1.363). Catalysed by glucose-6-phosphate 1-dehydrogenase: ENT_20830.
2) D-Glucono-1,5-lactone 6-phosphate => 6-Phospho-D-gluconate. D-Glucono-1,5-lactone 6-phosphate + H2O <=> 6-Phospho-D-gluconate (R02035, EC 3.1.1.31). Catalysed by 6-phosphogluconolactonase: ENT_12660.
3) 6-Phospho-D-gluconate => D-Ribulose 5-phosphate. 6-Phospho-D-gluconate + NADP+ <=> D-Ribulose 5-phosphate + CO2 + NADPH + H+ (R01528, EC 1.1.1.44). Catalysed by 6-phosphogluconate dehydrogenase: ENT_28850, ENT_30760. Alternatively: 6-Phospho-D-gluconate + NAD+ <=> D-Ribulose 5-phosphate + CO2 + NADH + H+ (R10221, EC 1.1.1.343). Catalysed by 6-phosphogluconate dehydrogenase: ENT_28850, ENT_30760.

[Pentose phosphate pathway (Pentose phosphate cycle) (module M00004, partly present)]
1) beta-D-Glucose 6-phosphate => D-Glucono-1,5-lactone 6-phosphate. Reaction R02736 (ENT_20830), as in step 1 of module M00006. Alternatively: Reaction R10907 (ENT_20830), as in step 1 of module M00006.
2) D-Glucono-1,5-lactone 6-phosphate => 6-Phospho-D-gluconate. Reaction R02035 (ENT_12660), as in step 2 of module M00006.
3) 6-Phospho-D-gluconate => D-Ribulose 5-phosphate. Reaction R01528 (ENT_28850, ENT_30760), as in step 3 of module M00006. Alternatively: Reaction R10221 (ENT_28850, ENT_30760), as in step 3 of module M00006.
4) D-Ribulose 5-phosphate <=> D-Xylulose 5-phosphate (R01529, EC 5.1.3.1). Catalysed by ribulose-phosphate 3-epimerase: ENT_28620.
5) From the product of step 3: D-Ribulose 5-phosphate <=> D-Ribose 5-phosphate. D-Ribose 5-phosphate <=> D-Ribulose 5-phosphate (R01056, EC 5.3.1.6). Catalysed by ribose 5-phosphate isomerase A: ENT_02650.
6) D-Ribose 5-phosphate + D-Xylulose 5-phosphate <=> Sedoheptulose 7-phosphate + D-Glyceraldehyde 3-phosphate. Reaction R01641. No gene is listed for this step.
7) Sedoheptulose 7-phosphate + D-Glyceraldehyde 3-phosphate <=> D-Erythrose 4-phosphate + D-Fructose 6-phosphate (R08575, EC 2.2.1.2). Catalysed by transaldolase: ENT_15770.
8) D-Erythrose 4-phosphate + D-Xylulose 5-phosphate <=> D-Fructose 6-phosphate + D-Glyceraldehyde 3-phosphate. Reaction R01067. No gene is listed for this step.
9) D-Fructose 6-phosphate <=> alpha-D-Glucose 6-phosphate. Reaction R13199. No gene is listed for this step.
10) alpha-D-Glucose 6-phosphate <=> beta-D-Glucose 6-phosphate. Reaction R02739. No gene is listed for this step.

[Formaldehyde assimilation, ribulose monophosphate pathway (module M00345, partly present)]
1) D-Ribulose 5-phosphate + Formaldehyde <=> D-arabino-Hex-3-ulose 6-phosphate. Reaction R05338. No gene is listed for this step.
2) D-arabino-Hex-3-ulose 6-phosphate <=> D-Fructose 6-phosphate. Reaction R05339. No gene is listed for this step.
3) D-Fructose 6-phosphate => D-Fructose 1,6-bisphosphate. ATP + D-Fructose 6-phosphate <=> ADP + D-Fructose 1,6-bisphosphate (R00756, EC 2.7.1.11). Catalysed by 6-phosphofructokinase 1: ENT_30720.
4) D-Fructose 1,6-bisphosphate <=> D-Glyceraldehyde 3-phosphate. D-Fructose 1,6-bisphosphate <=> Glycerone phosphate + D-Glyceraldehyde 3-phosphate (R01068, EC 4.1.2.13). Catalysed by fructose-bisphosphate aldolase, class II: ENT_05930.

[Further reactions]
2-Dehydro-3-deoxy-6-phospho-D-gluconate <=> D-Glyceraldehyde 3-phosphate + Pyruvate (R05605, EC 4.1.2.14). Catalysed by 2-dehydro-3-deoxyphosphogluconate aldolase / (4S)-4-hydroxy-2-oxoglutarate aldolase: ENT_15780.
D-Ribose 5-phosphate <=> 5-Phospho-alpha-D-ribose 1-diphosphate. ATP + D-Ribose 5-phosphate <=> AMP + 5-Phospho-alpha-D-ribose 1-diphosphate (R01049, EC 2.7.6.1). Catalysed by ribose-phosphate pyrophosphokinase: ENT_29050.
2-Dehydro-3-deoxy-D-gluconate => 2-Dehydro-3-deoxy-6-phospho-D-gluconate. ATP + 2-Dehydro-3-deoxy-D-gluconate <=> ADP + 2-Dehydro-3-deoxy-6-phospho-D-gluconate (R01541, EC 2.7.1.45). Catalysed by 2-dehydro-3-deoxygluconokinase: ENT_22510, ENT_25650.
D-Gluconic acid => 6-Phospho-D-gluconate. ATP + D-Gluconic acid <=> ADP + 6-Phospho-D-gluconate (R01737, EC 2.7.1.12). Catalysed by gluconokinase: ENT_29830.
D-Ribose <=> D-Ribose 5-phosphate. ATP + D-Ribose <=> ADP + D-Ribose 5-phosphate (R01051, EC 2.7.1.15). Catalysed by ribokinase: ENT_27080.
beta-D-Glucose <=> D-Glucono-1,5-lactone. beta-D-Glucose + NAD+ <=> D-Glucono-1,5-lactone + NADH + H+ (R01520, EC 1.1.1.47). Catalysed by glucose 1-dehydrogenase: ENT_15570.
beta-D-Glucose <=> D-Glucono-1,5-lactone. beta-D-Glucose + NADP+ <=> D-Glucono-1,5-lactone + NADPH + H+ (R01521, EC 1.1.1.47). Catalysed by glucose 1-dehydrogenase: ENT_15570.
2-Deoxy-D-ribose 5-phosphate <=> D-Glyceraldehyde 3-phosphate. 2-Deoxy-D-ribose 5-phosphate <=> D-Glyceraldehyde 3-phosphate + Acetaldehyde (R01066, EC 4.1.2.4). Catalysed by deoxyribose-phosphate aldolase: ENT_02470.
Deoxyribose <=> 2-Deoxy-D-ribose 5-phosphate. 2-Deoxy-D-ribose 5-phosphate + ADP <=> Deoxyribose + ATP (R02750, EC 2.7.1.15). Catalysed by ribokinase: ENT_27080.
2-Amino-2-deoxy-D-gluconate => D-Glucosaminate-6-phosphate. 2-Amino-2-deoxy-D-gluconate + Protein N(pi)-phospho-L-histidine <=> D-Glucosaminate-6-phosphate + Protein histidine (R10407, EC 2.7.1.203). Catalysed by D-glucosaminate PTS system EIIA component: ENT_27250; D-glucosaminate PTS system EIIB component: ENT_27240; D-glucosaminate PTS system EIIC component: ENT_27230, ENT_28820; D-glucosaminate PTS system EIID component: ENT_27220, ENT_28810.

[Modules complete in this genome]
PRPP biosynthesis, ribose-5P => PRPP (M00005)
Pentose phosphate pathway, oxidative phase, glucose-6P => ribulose-5P (M00006)
